One subsystem of 1249654.3 (emmamglass/Bacterial_Pathogens_GENRE_Database), a genome-scale metabolic model of Ehrlichia chaffeensis str. Osceola: 10 reactions and 8 genes.
The model file names no subsystems; reactions are grouped by the subsystem or pathway that their identifiers have in BiGG, VMH, KEGG or MetaCyc, so a group may be only a fragment of its pathway.
The model names genes by KEGG entries, such as syj:D082_18530. These are probably homologs, not this organism's own genes.

1. beta-D-Glucose:NADP+ 1-oxoreductase, EC 1.1.1.119, 1.1.1.47
   beta-D-Glucose + NADP <-> Gluconolactone + NADPH + H+  (cytosol)
   Genes: syj:D082_18530

2. beta-D-Glucose:NAD+ 1-oxoreductase, EC 1.1.1.118, 1.1.1.47
   NAD + beta-D-Glucose <-> NADH + H+ + Gluconolactone  (cytosol)
   Genes: syj:D082_18530

3. 2-Deoxy-D-Ribose-5-Phosphate Acetaldehyde-Lyase (D-Glyceraldehyde-3-Phosphate-Forming), EC 4.1.2.4
   deoxyribose-5-phosphate <-> Acetaldehyde + Glyceraldehyde3-phosphate  (cytosol)
   Genes: tid:Thein_0176

4. Transaldolase, EC 2.2.1.2
   Sedoheptulose7-phosphate + Glyceraldehyde3-phosphate <-> D-fructose-6-phosphate + D-Erythrose4-phosphate  (cytosol)
   Genes: ech:ECH_0575

5. D-Fructose 6-phosphate:D-glyceraldehyde-3-phosphate glycolaldehyde transferase, EC 2.2.1.1
   D-Xylulose5-phosphate + D-Erythrose4-phosphate <-> Glyceraldehyde3-phosphate + 6-O-phosphonato-beta-D-fructofuranose  (cytosol)
   Genes: echj:ECHJAX_0658

6. Transketolase, EC 2.2.1.1
   D-Xylulose5-phosphate + alpha-D-Ribose 5-phosphate <-> Glyceraldehyde3-phosphate + Sedoheptulose7-phosphate  (cytosol)
   Genes: echj:ECHJAX_0658

7. 5-phosphoribose isomerase, EC 5.3.1.6
   ribose-5-phosphate <-> D-Ribulose5-phosphate  (cytosol)
   Genes: ech:ECH_0638

8. Erythrose-4-Phosphate Epimerase, EC 5.1.3.1
   D-Ribulose5-phosphate <-> D-Xylulose5-phosphate  (cytosol)
   Genes: ech:ECH_0082

9. Phosphoglucomutase, EC 5.4.2.2, 5.4.2.7
   Ribose 1-phosphate <-> alpha-D-Ribose 5-phosphate  (cytosol)
   Genes: scou:SCORR_v1c07590

10. 5-phosphoribose pyrophosphorylase, EC 2.7.6.1
   ATP + ribose-5-phosphate <-> AMP + H+ + PRPP  (cytosol)
   Genes: ech:ECH_1024

Subsystem: Pentose phosphate pathway